L-isoleucine biosynthesis I (from threonine) in Alistipes shahii WAL 8301
Subsystem of Generated by homology with MetaCyc database (JunGeng/Microbiota-D3), a genome-scale metabolic model of Alistipes shahii WAL 8301. It holds 3 reactions and 3 genes.

reaction | equation | compartment | EC | gene rule | PMID
2-iminobutanoate deaminase | 2-iminobutanoate + H+ + H2O -> 2-oxobutanoate + ammonium | system | 3.5.99.10 | NQ492_RS09215 | -
(S)-2-aceto-2-hydroxybutanoate synthase;acetohydroxybutanoate synthase;pyruvate:2-oxobutanoate acetaldehydetransferase (decarboxylating) | 2-oxobutanoate + H+ + pyruvate -> (S)-2-aceto-2-hydroxybutanoate + CO2 | system | 2.2.1.6 | ilvB | -
2,3-dihydroxy-3-methylvalerate hydro-lyase;(R)-2,3-dihydroxy-3-methylpentanoate dehydratase;dihydroxy-acid dehydratase | (R)-2,3-dihydroxy-3-methylpentanoate -> (S)-3-methyl-2-oxopentanoate + H2O | system | 4.2.1.9 | ilvD | -

Genes: NQ492_RS09215, ilvD, ilvB